Model Exported from COBRA Toolbox (hongzhonglu/yeast_GEM_multi_omics_analysis): Transport [c, v]
Organism: Saccharomyces cerevisiae S288C
30 reactions and 7 genes.

1. glycogen vacuolar 'transport' via autophagy (r_1174)
   glycogen (s_0773) → glycogen (s_0774)  (cytoplasm)

2. H+ diffusion (r_1831)
   H+ (s_0794) ⇌ H+ (s_0802)  (cytoplasm)

3. phosphate transport (r_2008)
   phosphate (s_1322) ⇌ phosphate (s_1329)  (cytoplasm)
   Genes: PHO91 [YNR013C]

4. trehalose vacuolar transport (r_2080)
   trehalose (s_1520) ⇌ trehalose (s_1522)  (cytoplasm)

5. water diffusion (r_2099)
   H2O (s_0803) ⇌ H2O (s_0810)  (cytoplasm)

6. L-alanyl-L-glutamate transport in via proton symport (r_4399)
   H+ (s_0794) + Ala-Glu (s_4038) ⇌ H+ (s_0802) + Ala-Glu (s_4039)  (cytoplasm)

7. Ala-Thr transport via proton symport (r_4401)
   H+ (s_0794) + Ala-Thr (s_4041) ⇌ H+ (s_0802) + Ala-Thr (s_4042)  (cytoplasm)
   Note: added after the Biolog update (PR #149); Ala-Thr_N Source

8. Gly-Met transport via proton symport (r_4423)
   H+ (s_0794) + Gly-Met (s_4086) ⇌ H+ (s_0802) + Gly-Met (s_4087)  (cytoplasm)

9. Gly-Gln transport via proton symport (r_4425)
   H+ (s_0794) + Gly-Gln (s_4057) ⇌ H+ (s_0802) + Gly-Gln (s_4058)  (cytoplasm)

10. Ala-Gln transport via proton symport (r_4426)
   H+ (s_0794) + Ala-Gln (s_4035) ⇌ H+ (s_0802) + Ala-Gln (s_4036)  (cytoplasm)

11. Ala-His transport via proton symport (r_4430)
   H+ (s_0794) + Ala-His (s_4051) ⇌ H+ (s_0802) + Ala-His (s_4052)  (cytoplasm)

12. ala-L-asp-L transport via proton symport (r_4431)
   H+ (s_0794) + Ala-Asp (s_4120) ⇌ H+ (s_0802) + Ala-Asp (s_4121)  (cytoplasm)

13. Gly-Glu transport via proton symport (cytosol to vacuole) (r_4438)
   H+ (s_0794) + Gly-Glu (s_4060) ⇌ H+ (s_0802) + Gly-Glu (s_4061)  (cytoplasm)
   Note: added after the Biolog update (PR #149); Gly-Glu_N Source

14. L-methionine transport, vacuoluar (r_4440)
   L-methionine (s_1029) ⇌ L-methionine (s_3758)  (cytoplasm)
   Note: added after the Biolog update (PR #149); L-methionine_N Source

15. L-threonine transport, vacuoluar (r_4441)
   L-threonine (s_1045) ⇌ L-threonine (s_4043)  (cytoplasm)
   Note: added after the Biolog update (PR #149); L-threonine_N Source

16. Met-Ala transport via proton symport (cytosol to vacuole) (r_4449)
   H+ (s_0794) + Met-Ala (s_4144) ⇌ H+ (s_0802) + Met-Ala (s_3757)  (cytoplasm)
   Note: added after the Biolog update (PR #149); Met-Ala_N Source

17. Ala-Leu transport via proton symport (cytosol to vacuole) (r_4472)
   H+ (s_0794) + Ala-Leu (s_4169) ⇌ H+ (s_0802) + Ala-Leu (s_3840)  (cytoplasm)
   Note: added after the Biolog update (PR #149); Ala-Leu_N Source

18. L-alanylglycine transport via proton antiport (r_4474)
   H+ (s_0794) + Ala-Gly (s_4171) ⇌ H+ (s_0802) + Ala-Gly (s_3838)  (cytoplasm)

19. Gly-Asn transport via proton symport (r_4479)
   H+ (s_0794) + Gly-Asn (s_4054) ⇌ H+ (s_0802) + Gly-Asn (s_4055)  (cytoplasm)
   Note: added after the Biolog update (PR #149); Gly-Asn_N Source

20. L-alanine transport in via proton symport (r_4482)
   H+ (s_0794) + L-alanine (s_0955) ⇌ H+ (s_0802) + L-alanine (s_3759)  (cytoplasm)

21. Glycine transport (vacuole) (r_4483)
   H+ (s_0794) + L-glycine (s_1003) ⇌ H+ (s_0802) + L-glycine (s_3839)  (cytoplasm)

22. ATP transport (r_4619)
   ATP (s_0434) + ADP (s_3883) ⇌ ADP (s_0394) + ATP (s_3881)  (cytoplasm)

23. D-mannose 6-phosphate transport (r_4620)
   D-mannose 6-phosphate (s_0574) ⇌ D-mannose 6-phosphate (s_3898)  (cytoplasm)

24. polyphosphate transport, v-c (r_4744)
   H+ (s_0802) + polyphosphate (s_4290) ⇌ H+ (s_0794) + polyphosphate (s_4018)  (cytoplasm)
   Note: Volatile esters and polyphosphate curation (PR #337)

25. L-arganine transport (r_1185)
   H+ (s_0802) + L-arginine (s_0965) → H+ (s_0794) + L-arginine (s_0968)  (cytoplasm)
   Genes: YPQ1 [YOL092W] or VBA2 [YBR293W]

26. Probable vacuolar amino acid transporter YPQ3 (PQ-loop repeat-containing protein 3) (Protein RTC2) (Restriction of telomere capping protein 2) (r_4161)
   L-arginine (s_0968) ⇌ L-arginine (s_0965)  (cytoplasm)
   Genes: RTC2 [YBR147W] or YPQ2 [YDR352W]
   Note: added after new annotation (PR #142)

27. L-histidine transport, vacuolar (r_1200)
   H+ (s_0802) + L-histidine (s_1006) → H+ (s_0794) + L-histidine (s_1009)  (cytoplasm)
   Genes: YPQ1 [YOL092W] or VBA2 [YBR293W] or VBA3 [YCL069W] or VBA1 [YMR088C]

28. Probable vacuolar amino acid transporter YPQ3 (PQ-loop repeat-containing protein 3) (Protein RTC2) (Restriction of telomere capping protein 2) (r_4162)
   L-histidine (s_1009) ⇌ L-histidine (s_1006)  (cytoplasm)
   Genes: RTC2 [YBR147W] or YPQ2 [YDR352W]
   Note: added after new annotation (PR #142)

29. L-lysine transport (r_1212)
   H+ (s_0802) + L-lysine (s_1025) → H+ (s_0794) + L-lysine (s_1028)  (cytoplasm)
   Genes: YPQ1 [YOL092W] or VBA2 [YBR293W] or VBA3 [YCL069W] or VBA1 [YMR088C]

30. Probable vacuolar amino acid transporter YPQ3 (PQ-loop repeat-containing protein 3) (Protein RTC2) (Restriction of telomere capping protein 2) (r_4163)
   L-lysine (s_1028) ⇌ L-lysine (s_1025)  (cytoplasm)
   Genes: RTC2 [YBR147W] or YPQ2 [YDR352W]
   Note: added after new annotation (PR #142)

Genes: YPQ1, VBA2, VBA3, VBA1, PHO91, RTC2, YPQ2